The Consensus Genome-Scale Metabolic Model of Yeast (vttresearch/Comp2GPR): Transport [vm, gm]
Organism: Saccharomyces cerevisiae S288C
8 reactions and 7 genes.

1. 1-phosphatidyl-1D-myo-inositol 3-phosphate (1-16:0, 2-16:1) transport, vacuolar membrane-Golgi membrane (r_3941)
   1-phosphatidyl-1D-myo-inositol 3-phosphate (1-16:0, 2-16:1) [vacuolar membrane] <=> 1-phosphatidyl-1D-myo-inositol 3-phosphate (1-16:0, 2-16:1) [Golgi membrane]
   Genes: YND1 or PMC1 or YCF1 or VMA1 or PMR1 or YBT1 or YPK9

2. 1-phosphatidyl-1D-myo-inositol 3-phosphate (1-16:1, 2-16:1) transport, vacuolar membrane-Golgi membrane (r_3942)
   1-phosphatidyl-1D-myo-inositol 3-phosphate (1-16:1, 2-16:1) [vacuolar membrane] <=> 1-phosphatidyl-1D-myo-inositol 3-phosphate (1-16:1, 2-16:1) [Golgi membrane]
   Genes: YND1 or PMC1 or YCF1 or VMA1 or PMR1 or YBT1 or YPK9

3. 1-phosphatidyl-1D-myo-inositol 3-phosphate (1-18:0, 2-16:1) transport, vacuolar membrane-Golgi membrane (r_3943)
   1-phosphatidyl-1D-myo-inositol 3-phosphate (1-18:0, 2-16:1) [vacuolar membrane] <=> 1-phosphatidyl-1D-myo-inositol 3-phosphate (1-18:0, 2-16:1) [Golgi membrane]
   Genes: YND1 or PMC1 or YCF1 or VMA1 or PMR1 or YBT1 or YPK9

4. 1-phosphatidyl-1D-myo-inositol 3-phosphate (1-18:1, 2-16:1) transport, vacuolar membrane-Golgi membrane (r_3944)
   1-phosphatidyl-1D-myo-inositol 3-phosphate (1-18:1, 2-16:1) [vacuolar membrane] <=> 1-phosphatidyl-1D-myo-inositol 3-phosphate (1-18:1, 2-16:1) [Golgi membrane]
   Genes: YND1 or PMC1 or YCF1 or VMA1 or PMR1 or YBT1 or YPK9

5. 1-phosphatidyl-1D-myo-inositol 3-phosphate (1-16:0, 2-18:1) transport, vacuolar membrane-Golgi membrane (r_3945)
   1-phosphatidyl-1D-myo-inositol 3-phosphate (1-16:0, 2-18:1) [vacuolar membrane] <=> 1-phosphatidyl-1D-myo-inositol 3-phosphate (1-16:0, 2-18:1) [Golgi membrane]
   Genes: YND1 or PMC1 or YCF1 or VMA1 or PMR1 or YBT1 or YPK9

6. 1-phosphatidyl-1D-myo-inositol 3-phosphate (1-16:1, 2-18:1) transport, vacuolar membrane-Golgi membrane (r_3946)
   1-phosphatidyl-1D-myo-inositol 3-phosphate (1-16:1, 2-18:1) [vacuolar membrane] <=> 1-phosphatidyl-1D-myo-inositol 3-phosphate (1-16:1, 2-18:1) [Golgi membrane]
   Genes: YND1 or PMC1 or YCF1 or VMA1 or PMR1 or YBT1 or YPK9

7. 1-phosphatidyl-1D-myo-inositol 3-phosphate (1-18:0, 2-18:1) transport, vacuolar membrane-Golgi membrane (r_3947)
   1-phosphatidyl-1D-myo-inositol 3-phosphate (1-18:0, 2-18:1) [vacuolar membrane] <=> 1-phosphatidyl-1D-myo-inositol 3-phosphate (1-18:0, 2-18:1) [Golgi membrane]
   Genes: YND1 or PMC1 or YCF1 or VMA1 or PMR1 or YBT1 or YPK9

8. 1-phosphatidyl-1D-myo-inositol 3-phosphate (1-18:1, 2-18:1) transport, vacuolar membrane-Golgi membrane (r_3948)
   1-phosphatidyl-1D-myo-inositol 3-phosphate (1-18:1, 2-18:1) [vacuolar membrane] <=> 1-phosphatidyl-1D-myo-inositol 3-phosphate (1-18:1, 2-18:1) [Golgi membrane]
   Genes: YND1 or PMC1 or YCF1 or VMA1 or PMR1 or YBT1 or YPK9